Base excision repair - Brucella suis bv. 3
KEGG pathway bsz03410
Organism: Brucella suis bv. 3 (Prokaryotes > Bacteria > Alphaproteobacteria > Brucella)
Derived from the reference map by orthology, which does not show that the pathway is active here.
Class: Genetic Information Processing > Replication and repair

Base excision repair (BER) is the predominant DNA damage repair pathway for the processing of small base lesions, derived from oxidation and alkylation damages. BER is normally defined as DNA repair initiated by lesion-specific DNA glycosylases and completed by either of the two sub-pathways: short-patch BER where only one nucleotide is replaced and long-patch BER where 2-13 nucleotides are replaced. Each sub-pathway of BER relies on the formation of protein complexes that assemble at the site of the DNA lesion and facilitate repair in a coordinated fashion. This process of complex formation appears to provide an increase in specificity and efficiency to the BER pathway, thereby facilitating the maintenance of genome integrity by preventing the accumulation of highly toxic repair intermediates.

Genes:
- nth (DK67_33): endonuclease III [K10773; EC 3.2.2.-, 4.2.99.18]
- mutY (DK67_1420): A/G-specific adenine glycosylase [K03575; EC 3.2.2.31]
- mutM (DK67_190): formamidopyrimidine-DNA glycosylase [K10563; EC 3.2.2.23, 4.2.99.18]
- DK67_681: hhH-GPD superbase excision DNA repair family protein [K01247; EC 3.2.2.21]
- DK67_2206: methyladenine glycosylase family protein [K01246; EC 3.2.2.20]
- DK67_1544: uracil-DNA glycosylase, 4 family protein [K21929; EC 3.2.2.27]
- DK67_1567: uracil DNA glycosylase superfamily protein [K21929; EC 3.2.2.27]
- xth (DK67_1775): exodeoxyribonuclease III [K01142; EC 3.1.11.2]
- DK67_362: exodeoxyribonuclease III family protein [K01142; EC 3.1.11.2]
- polA (DK67_73): DNA polymerase I [K02335; EC 2.7.7.7]
- recJ (DK67_1027): single-stranded-DNA-specific exonuclease RecJ [K07462; EC 3.1.-.-]
- ligA (DK67_886): DNA ligase, NAD-dependent [K01972; EC 6.5.1.2]
